One subsystem of Clostridium_sp__ASF356_SEED_model (gregmedlock/bagm), a genome-scale metabolic model of Clostridium sp. MD294: 3 reactions and 5 genes.
The model file names no subsystems; reactions are grouped by the subsystem or pathway that their identifiers have in BiGG, VMH, KEGG or MetaCyc, so a group may be only a fragment of its pathway.

- ATP + D-fructose-6-phosphate <-> ADP + H+ + D-fructose-1,6-bisphosphate in the cytosol_0. ATP:D-fructose-6-phosphate 1-phosphotransferase (EC 2.7.1.11), encoded by fig|97138.36.peg.1025 or fig|97138.36.peg.917.
- H2O + D-fructose-1,6-bisphosphate -> Phosphate + D-fructose-6-phosphate in the cytosol_0. D-Fructose-1,6-bisphosphate 1-phosphohydrolase (EC 3.1.3.11), encoded by fig|97138.36.peg.1718 or fig|97138.36.peg.2416.
- D-fructose-1,6-bisphosphate <-> Glycerone-phosphate + Glyceraldehyde3-phosphate in the cytosol_0. D fructose 1 6 bisphosphate D glyceraldehyde 3 phosphate lyase glycerone phosphate forming (EC 4.1.2.13), encoded by fig|97138.36.peg.524.

Genes: fig|97138.36.peg.1025, fig|97138.36.peg.917, fig|97138.36.peg.1718, fig|97138.36.peg.2416, fig|97138.36.peg.524

Subsystem: Methane metabolism